SRR9220299.asm1 (Gibbons-Lab/2021_microbiome_course_data): Reactions with no subsystem
Organism: an organism or community that the file does not name
46 reactions and 29 genes.

1. Aryl alcohol dehydrogenase
   NADH + Phenylacetaldehyde <-> NAD+ + Phenylethyl alcohol  (cytosol)

2. Phosphomethylpyrimidine synthase
   5-amino-1-(5-phospho-D-ribosyl)imidazole + S-Adenosyl-L-methionine -> 4-Amino-2-methyl-5-phosphomethylpyrimidine + Carbon monoxide + 5'-Deoxyadenosine + Formate + H+ + L-Methionine  (cytosol)
   Genes: k141_248_16

3. 4-amino-5-hydroxymethyl-2-methylpyrimidine 5-phosphotransferase (ATP)
   4-Amino-2-methyl-5-phosphomethylpyrimidine + ATP -> 2-Methyl-4-amino-5-hydroxymethylpyrimidine diphosphate + ADP + H+  (cytosol)

4. Biomass reaction
   0.000223 10-Formyltetrahydrofolate + 0.513689 L-Alanine + 0.000223 S-Adenosyl-L-methionine + 0.295792 L-Arginine + 0.241055 L-Asparagine + 0.241055 L-Aspartate + 54.1248 ATP + 0.005205 Calcium + 0.005205 Chloride + 0.000576 CoA + 0.0001 Co2+ + 0.133508 CTP + 0.000709 Copper + 0.09158 L-Cysteine + 0.026166 DATP + 0.027017 DCTP + 0.027017 DGTP + 0.026166 DTTP + 0.000223 FAD + 0.006715 Fe2+ + 0.007808 Iron (Fe3+) + 0.26316 L-Glutamine + 0.26316 L-Glutamate + 0.612638 Glycine + 0.215096 GTP + 48.6015 H2O + 0.094738 L-Histidine + 0.290529 L-Isoleucine + 0.195193 Potassium + 0.450531 L-Leucine + 0.343161 L-Lysine + 0.153686 L-Methionine + 0.008675 Magnesium + 0.000223 5,10-Methylenetetrahydrofolate + 0.000691 Manganese + 0.0001 Menaquinol 8 + 0.001831 NAD+ + 0.000447 NADP+ + 0.185265 L-Phenylalanine + 0.221055 L-Proline + 0.000223 Pyridoxal 5'-phosphate + 0.000223 Riboflavin C17H20N4O6 + 0.215792 L-Serine + 0.004338 Sulfate + 0.000223 5,6,7,8-Tetrahydrofolate + 0.000223 Thiamine diphosphate + 0.253687 L-Threonine + 0.056843 L-Tryptophan + 0.137896 L-Tyrosine + 0.1 Undecaprenyl-diphospho-N-acetylmuramoyl-(N-acetylglucosamine)-L-ala-D-glu-meso-2,6-diaminopimeloyl-D-ala-D-ala + 0.144104 UTP + 0.423162 L-Valine + 0.000341 Zinc -> 53.95 ADP + 53.95 H+ + 53.9457 Phosphate + 0.773903 Diphosphate  (cytosol)

5. Phosphoribosylaminoimidazole carboxylase
   5-amino-1-(5-phospho-D-ribosyl)imidazole + ATP + CO2 + H2O -> 5-Carboxyamino-1-(5-phospho-D-ribosyl)imidazole + ADP + 2 H+ + Phosphate  (cytosol)
   Genes: k141_367_136

6. Phosphoribosylaminoimidazole carboxymutase
   5-Carboxyamino-1-(5-phospho-D-ribosyl)imidazole -> 5-amino-1-(5-phospho-D-ribosyl)imidazole-4-carboxylate  (cytosol)
   Genes: k141_367_137

7. Anthranilate synthase (NH3)
   Chorismate + Ammonia -> Anthranilate + H2O + Pyruvate  (cytosol)
   Genes: k141_327_15 and k141_46_18

8. Pyruvate acetaldehydetransferase (decarboxylating)
   2 H+ + Pyruvate + Thiamine diphosphate -> 2-(alpha-Hydroxyethyl)thiamine diphosphate + CO2  (cytosol)
   Genes: k141_12_2 and k141_243_129 and k141_243_130

9. 2-aceto-2-hydroxybutanoate synthase
   2-(alpha-Hydroxyethyl)thiamine diphosphate + 2-Oxobutanoate -> (S)-2-Aceto-2-hydroxybutanoate + H+ + Thiamine diphosphate  (cytosol)
   Genes: k141_12_2 and k141_243_129 and k141_243_130

10. PDC
   2-(alpha-Hydroxyethyl)thiamine diphosphate <-> Acetaldehyde + Thiamine diphosphate  (cytosol)

11. Acetolactate synthase
   2-(alpha-Hydroxyethyl)thiamine diphosphate + Pyruvate -> (S)-2-Acetolactate + H+ + Thiamine diphosphate  (cytosol)
   Genes: k141_12_2 and k141_243_129 and k141_243_130

12. L-asparaginase
   L-Asparagine + H2O -> L-Aspartate + H+ + Ammonia  (cytosol)
   Genes: k141_367_149

13. L-aspartate oxidase (deaminating; oxaloacetate)
   L-Aspartate + H2O + O2 -> Hydrogen peroxide + H+ + Ammonia + Oxaloacetate  (cytosol)
   Genes: k141_205_94

14. Creatinine amidohydrolase, EC 3.5.2.10
   Creatinine + H2O -> Creatine cytosol  (cytosol)
   Genes: k141_207_52

15. CTP synthase (NH3)
   ATP + Ammonia + UTP -> ADP + CTP + H+ + Phosphate  (cytosol)
   Genes: k141_293_30

16. Cysteine lyase (nadph)
   L-Cysteine + H+ + NADPH -> L-Alanine + Hydrogen sulfide + NADP+  (cytosol)
   Genes: k141_293_25

17. FGFT
   N2-Formyl-N1-(5-phospho-D-ribosyl)glycinamide + 2 H+ + 5,6,7,8-Tetrahydrofolate -> N1-(5-Phospho-D-ribosyl)glycinamide + H2O + 5,10-Methenyltetrahydrofolate  (cytosol)
   Genes: k141_367_110

18. Flavodoxin reductase (NADPH), EC 1.19.1.1
   Flavodoxin (oxidized) - obsolete + H+ + NADPH -> Flavodoxin (reduced) - obsolete + NADP+  (cytosol)

19. Aldose 1 epimerase
   D-Galactose <-> Alpha D galactose  (cytosol)

20. Galactokinase
   Alpha D galactose + ATP -> ADP + Alpha-D-Galactose 1-phosphate + H+  (cytosol)
   Genes: k141_252_43

21. Glutamine synthetase
   ATP + L-Glutamate + Ammonia -> ADP + L-Glutamine + Phosphate  (cytosol)
   Genes: k141_367_83

22. Glutamyl tRNA synthetase
   ATP + L-Glutamate + TRNA (Glu) -> AMP + L-Glutamyl-tRNA(Glu) + Diphosphate  (cytosol)
   Genes: k141_328_71

23. Glycine oxidase
   Glycine + H2O + O2 -> Glyoxylate + Hydrogen peroxide + H+ + Ammonia  (cytosol)
   Genes: k141_367_62

24. Glutaredoxin reductase, EC 1.8.4.2
   Glutaredoxin (oxidized) + 2 Reduced glutathione -> Glutaredoxin (reduced) + Oxidized glutathione  (cytosol)

25. Carboxylic acid dissociation
   H+ + Bicarbonate <-> Carbonic acid  (cytosol)
   Genes: none (spontaneous)

26. Histidinol dehydrogenase
   L-Histidinol + NAD+ -> 2 H+ + L-Histidinal + NADH  (cytosol)
   Genes: k141_205_4

27. Histidinal dehydrogenase
   H2O + L-Histidinal + NAD+ -> H+ + L-Histidine + NADH  (cytosol)
   Genes: k141_205_4

28. Hydroxymethylbilane synthase
   H2O + 4 Porphobilinogen -> 4 H+ + Hydroxymethylbilane + 4 Ammonia  (cytosol)

29. 2C-methyl-D-erythritol 2,4 cyclodiphosphate dehydratase (FRDX)
   2-C-methyl-D-erythritol 2,4-cyclodiphosphate + 2 Reduced ferredoxin + H+ -> 2 Oxidized ferredoxin + 1-hydroxy-2-methyl-2-(E)-butenyl 4-diphosphate + H2O  (cytosol)
   Genes: k141_248_32

30. NADH peroxidase, EC 1.11.1.1
   Hydrogen peroxide + H+ + NADH -> 2 H2O + NAD+  (cytosol)
   Genes: k141_223_25 or k141_445_35 or (k141_445_35 and k141_445_36)

31. NADH oxidase, EC 1.6.3.1, 1.6.3.3
   H+ + NADH + O2 -> Hydrogen peroxide + NAD+  (cytosol)
   Genes: k141_223_25

32. Prenyl transferase
   Farnesyl diphosphate + 4 Isopentenyl diphosphate -> All-trans-Heptaprenyl diphosphate + 4 Diphosphate  (cytosol)
   Genes: k141_100_34

33. L-threonine deaminase
   L-Threonine -> 2-Oxobutanoate + H+ + Ammonia  (cytosol)
   Genes: k141_161_22

34. Tryptophan synthase
   C'-(3-Indolyl)-glycerol 3-phosphate -> Glyceraldehyde 3-phosphate + Indole  (cytosol)
   Genes: k141_245_5 and k141_245_6

35. Tryptophan synthase
   Indole + L-Serine <-> H2O + L-Tryptophan  (cytosol)
   Genes: k141_245_5 and k141_245_6

36. Aromatic amino acid aminotransferase phenylalanine
   Indolepyruvate + L-Phenylalanine <-> Phenylpyruvate + L-Tryptophan  (cytosol)
   Genes: k141_445_22

37. Aromatic amino acid aminotransferase phenylalanine
   4-Methyl-2-oxopentanoate + L-Phenylalanine <-> L-Leucine + Phenylpyruvate  (cytosol)
   Genes: k141_445_22

38. Aromatic amino acid aminotransferase tryptophan
   4-Methyl-2-oxopentanoate + L-Tryptophan <-> Indolepyruvate + L-Leucine  (cytosol)
   Genes: k141_445_22

39. Aromatic amino acid aminotransferase tryptophan
   (S)-3-Methyl-2-oxopentanoate + L-Tryptophan <-> L-Isoleucine + Indolepyruvate  (cytosol)
   Genes: k141_445_22

40. Aromatic amino acid aminotransferase phenylalanine
   (S)-3-Methyl-2-oxopentanoate + L-Phenylalanine <-> L-Isoleucine + Phenylpyruvate  (cytosol)
   Genes: k141_445_22

41. Aromatic amino acid aminotransferase tyrosine
   (S)-3-Methyl-2-oxopentanoate + L-Tyrosine <-> 3-(4-Hydroxyphenyl)pyruvate + L-Isoleucine  (cytosol)
   Genes: k141_445_22

42. Aromatic amino acid aminotransferase tyrosine
   4-Methyl-2-oxopentanoate + L-Tyrosine <-> 3-(4-Hydroxyphenyl)pyruvate + L-Leucine  (cytosol)
   Genes: k141_445_22

43. Aromatic amino acid aminotransferase tyrosine
   Phenylpyruvate + L-Tyrosine <-> 3-(4-Hydroxyphenyl)pyruvate + L-Phenylalanine  (cytosol)
   Genes: k141_445_22

44. Aromatic amino acid aminotransferase tyrosine
   Indolepyruvate + L-Tyrosine <-> 3-(4-Hydroxyphenyl)pyruvate + L-Tryptophan  (cytosol)
   Genes: k141_445_22

45. L-phenylalanine oxidoreductase (decarboxylating)
   O2 + L-Phenylalanine -> CO2 + H2O + 2 Phenylacetamide  (cytosol)

46. Amidase
   H2O + 2 Phenylacetamide -> H+ + Ammonia + Phenylacetic acid  (cytosol)
   Genes: k141_243_16